Cardiolipin Biosynthesis CL(a-15:0/i-20:0/i-22:0/24:0) (PW500209)

Organism: Homo sapiens
Category: Metabolic

Summary:
Cardiolipin (CL) is an important component of the inner mitochondrial membrane where it constitutes about 20% of the total lipid composition. It is essential for the optimal function of numerous enzymes that are involved in mitochondrial energy metabolism (Wikipedia). Cardiolipin biosynthesis occurs mainly in the mitochondria, but there also exists an alternative synthesis route for CDP-diacylglycerol that takes place in the endoplasmic reticulum. This second route may supplement this pathway. All membrane-localized enzymes are coloured dark green in the image. First, dihydroxyacetone phosphate (or glycerone phosphate) from glycolysis is used by the cytosolic enzyme glycerol-3-phosphate dehydrogenase [NAD(+)] to synthesize sn-glycerol 3-phosphate. Second, the mitochondrial outer membrane enzyme glycerol-3-phosphate acyltransferase esterifies an acyl-group to the sn-1 position of sn-glycerol 3-phosphate to form 1-acyl-sn-glycerol 3-phosphate (lysophosphatidic acid or LPA). Third, the enzyme 1-acyl-sn-glycerol-3-phosphate acyltransferase converts LPA into phosphatidic acid (PA or 1,2-diacyl-sn-glycerol 3-phosphate) by esterifying an acyl-group to the sn-2 position of the glycerol backbone. PA is then transferred to the inner mitochondrial membrane to continue cardiolipin synthesis. Fourth, magnesium-dependent phosphatidate cytidylyltransferase catalyzes the conversion of PA into CDP-diacylglycerol. Fifth, CDP-diacylglycerol--glycerol-3-phosphate 3-phosphatidyltransferase synthesizes phosphatidylglycerophosphate (PGP). Sixth, phosphatidylglycerophosphatase and protein-tyrosine phosphatase dephosphorylates PGP to form phosphatidylglycerol (PG). Last, cardiolipin synthase catalyzes the synthesis of cardiolipin by transferring a phosphatidyl group from a second CDP-diacylglycerol to PG. It requires a divalent metal cation cofactor.